One subsystem of Lactobacillus_casei_DSM_20011_=_JCM_1134_SEED_model (KayMug04/lcaseidsm20011-), a genome-scale metabolic model of Lacticaseibacillus casei DSM 20011 = JCM 1134 = ATCC 393: 3 reactions and 3 genes.
The model file names no subsystems; reactions are grouped by the subsystem or pathway that their identifiers have in BiGG, VMH, KEGG or MetaCyc, so a group may be only a fragment of its pathway.

- ACTN <=> (S)-Acetoin in the cytosol_0. Acetoin racemase (EC 5.1.2.4), encoded by fig|1423732.4.peg.920.
- NADH + H+ + Butanal <=> NAD + n-Butanol in the cytosol_0. rxn02527 (EC 1.1.1.-), encoded by (fig|1423732.4.peg.297) and unknown gene.
- ATP + CoA + Acetoacetate => PPi + AMP + H+ + Acetoacetyl-CoA in the cytosol_0. Acetoacetate:CoA ligase (AMP-forming) (EC 6.2.1.16), encoded by (fig|1423732.4.peg.572) and unknown gene.

Genes: fig|1423732.4.peg.920, fig|1423732.4.peg.297, fig|1423732.4.peg.572

Subsystem: Butanoate metabolism